Purine metabolism in Coprococcus comes ATCC 27758
Subsystem of Coprococcus comes ATCC 27758 (cgj-tang/MAMBO_MCMC_run), a genome-scale metabolic model of Coprococcus comes ATCC 27758. It holds 3 reactions and 1 gene.
The model file names no subsystems; reactions are grouped by the subsystem or pathway that their identifiers have in BiGG, VMH, KEGG or MetaCyc, so a group may be only a fragment of its pathway.

- Glycine + 2 H+ + NADH + phosphate -> Acetyl phosphate + H2O + NAD+ + Ammonium in the cytosol. Glycine reductase (EC 1.21.4.2), no gene assigned.
- Guanosine + H2O -> Guanine + D-ribose in the cytosol. Guanosine ribohydrolase (EC 3.2.2.1), encoded by 0000000.0.peg.591 [g48].
- ATP + IDP(3-) <-> ADP + ITP(3-) in the cytosol. nucleoside-diphosphate kinase (ATP:IDP) (EC 2.7.4.6), no gene assigned.